One subsystem of SRR9206184.asm1 (Gibbons-Lab/2021_microbiome_course_data), a genome-scale metabolic model of an organism or community that the file does not name: 8 reactions and 2 genes.
The model file names no subsystems; reactions are grouped by the subsystem or pathway that their identifiers have in BiGG, VMH, KEGG or MetaCyc, so a group may be only a fragment of its pathway.

1. NADH hydratase
   H2O + NADH => (R)-NADHX  (cytosol)
   Genes: k141_147_74 (can also be spontaneous)

2. NADHX epimerase
   Adenosine 5'-(3-{5-[(2S)-5-carbamoyl-2-hydroxy-3,4-dihydropyridin-1-yl]-5-deoxy-?-D-ribofuranosyl} dihydrogen diphosphate) <=> (R)-NADHX  (cytosol)
   Genes: k141_109_108

3. NADH hydratase
   H2O + NADH => Adenosine 5'-(3-{5-[(2S)-5-carbamoyl-2-hydroxy-3,4-dihydropyridin-1-yl]-5-deoxy-?-D-ribofuranosyl} dihydrogen diphosphate)  (cytosol)
   Genes: k141_147_74 (can also be spontaneous)

4. NADHX dehydratase
   ADP + Adenosine 5'-(3-{5-[(2S)-5-carbamoyl-2-hydroxy-3,4-dihydropyridin-1-yl]-5-deoxy-?-D-ribofuranosyl} dihydrogen diphosphate) => AMP + H+ + NADH + Phosphate  (cytosol)
   Genes: k141_109_108

5. NADPH hydratase
   H2O + NADPH => (R)-NADPHX  (cytosol)
   Genes: k141_147_74 (can also be spontaneous)

6. NADPHX epimerase
   (R)-NADPHX <=> (S)-NADPHX  (cytosol)
   Genes: k141_109_108

7. NADPHX dehydratase
   ADP + (S)-NADPHX => AMP + H+ + NADPH + Phosphate  (cytosol)
   Genes: k141_109_108

8. NADPH hydratase
   H2O + NADPH => (S)-NADPHX  (cytosol)
   Genes: k141_147_74 (can also be spontaneous)

Subsystem: Metabolite Repair